Porphyrin metabolism - Chlamydia trachomatis F/SWFPminus
KEGG pathway ctfw00860
Organism: Chlamydia trachomatis F/SWFPminus (Prokaryotes > Bacteria > Chlamydiota > Chlamydia)
Genes are placed on KEGG's reference pathway by orthology. The organism may not use every step.
Class: Metabolism > Metabolism of cofactors and vitamins

Porphyrins are a group of chemical compounds with the backbone ring structure consisting of four linked pyrrole units. Metal complexes of porphyrins, as well as those of corrinoids with the one-carbon shorter ring structure, play important biological roles. They include iron-containing heme, magnesium-containing chlorophyll, nickel-containing coenzyme F430 and cobalt-containing cobamide (such as vitamin B12 coenzyme) as shown in this map.

## Heme biosynthesis, plants and bacteria, glutamate => heme (module M00121, complete in this genome)
1. L-Glutamate => L-Glutamyl-tRNA(Glu). tRNA(Glu) + L-Glutamate + ATP <=> L-Glutamyl-tRNA(Glu) + Diphosphate + AMP (R05578, EC 6.1.1.17). Catalysed by glutamyl-tRNA synthetase: gltX (SWFP_4801).
2. L-Glutamyl-tRNA(Glu) => (S)-4-Amino-5-oxopentanoate. L-Glutamyl-tRNA(Glu) + NADPH + H+ <=> (S)-4-Amino-5-oxopentanoate + tRNA(Glu) + NADP+ (R04109, EC 1.2.1.70). Catalysed by glutamyl-tRNA reductase: hemA (SWFP_7171).
3. (S)-4-Amino-5-oxopentanoate => 5-Aminolevulinate. 5-Aminolevulinate <=> (S)-4-Amino-5-oxopentanoate (R02272, EC 5.4.3.8). Catalysed by glutamate-1-semialdehyde 2,1-aminomutase: hemL (SWFP_2221).
4. 5-Aminolevulinate => Porphobilinogen. 2 5-Aminolevulinate <=> Porphobilinogen + 2 H2O (R00036, EC 4.2.1.24). Catalysed by porphobilinogen synthase: hemB (SWFP_6841).
5. Porphobilinogen => Hydroxymethylbilane. 4 Porphobilinogen + H2O <=> Hydroxymethylbilane + 4 Ammonia (R00084, EC 2.5.1.61). Catalysed by hydroxymethylbilane synthase: hemC (SWFP_3181).
6. Hydroxymethylbilane => Uroporphyrinogen III. Hydroxymethylbilane <=> Uroporphyrinogen III + H2O (R03165, EC 4.2.1.75). Catalysed by uroporphyrinogen-III synthase: SWFP_4671.
7. Uroporphyrinogen III => Coproporphyrinogen III. Uroporphyrinogen III <=> Coproporphyrinogen III + 4 CO2 (R03197, EC 4.1.1.37). Catalysed by uroporphyrinogen decarboxylase: hemE (SWFP_8181).
8. Coproporphyrinogen III => Protoporphyrinogen IX. Coproporphyrinogen III + 2 S-Adenosyl-L-methionine <=> Protoporphyrinogen IX + 2 CO2 + 2 L-Methionine + 2 5'-Deoxyadenosine (R06895, EC 1.3.98.3). Catalysed by oxygen-independent coproporphyrinogen III oxidase: hemN_1 (SWFP_8171).
9. Protoporphyrinogen IX => Protoporphyrin. Protoporphyrinogen IX + 3 Oxygen <=> Protoporphyrin + 3 Hydrogen peroxide (R03222, EC 1.3.3.4). Catalysed by protoporphyrinogen/coproporphyrinogen III oxidase: hemG (SWFP_8161).
10. Protoporphyrin => Heme. Protoporphyrin + Fe2+ <=> Heme + 2 H+ (R00310, EC 4.98.1.1). Catalysed by protoporphyrin/coproporphyrin ferrochelatase: hemZ (SWFP_5261).

## Heme biosynthesis, bacteria, glutamyl-tRNA => coproporphyrin III => heme (module M00926, partly present)
1. L-Glutamyl-tRNA(Glu) => (S)-4-Amino-5-oxopentanoate. Reaction R04109 (hemA), as in step 2 of module M00121.
2. (S)-4-Amino-5-oxopentanoate => 5-Aminolevulinate. Reaction R02272 (hemL), as in step 3 of module M00121.
3. 5-Aminolevulinate => Porphobilinogen. Reaction R00036 (hemB), as in step 4 of module M00121.
4. Porphobilinogen => Hydroxymethylbilane. Reaction R00084 (hemC), as in step 5 of module M00121.
5. Hydroxymethylbilane => Uroporphyrinogen III. Reaction R03165 (SWFP_4671), as in step 6 of module M00121.
6. Uroporphyrinogen III => Coproporphyrinogen III. Reaction R03197 (hemE), as in step 7 of module M00121.
7. Coproporphyrinogen III => Coproporphyrin III. Coproporphyrinogen III + 3 Oxygen <=> Coproporphyrin III + 3 Hydrogen peroxide (R04178, EC 1.3.3.15). Catalysed by protoporphyrinogen/coproporphyrinogen III oxidase: hemG.
8. Coproporphyrin III => Fe-coproporphyrin III. Fe-coproporphyrin III + 2 H+ <=> Coproporphyrin III + Fe2+ (R11329, EC 4.99.1.9). Catalysed by protoporphyrin/coproporphyrin ferrochelatase: hemZ.
9. Fe-coproporphyrin III => Heme. Reaction R11522. No gene is listed for this step.

## Further reactions
- Uroporphyrinogen I => Coproporphyrinogen I. Uroporphyrinogen I <=> Coproporphyrinogen I + 4 CO2 (R04972, EC 4.1.1.37). Catalysed by uroporphyrinogen decarboxylase: hemE.

## Modules complete in this genome
- Heme biosynthesis, plants and bacteria, glutamate => heme (M00121)
